# Biosynthesis of secondary metabolites - Peredibacter starrii (part 1 of 2)
KEGG pathway psti01110
Organism: Peredibacter starrii (Prokaryotes > Bacteria > Bdellovibrionota > Peredibacter)
The steps and any description are KEGG's general ones. This genome's genes are matched to them by orthology.
Class: Pathway map

[Glyoxylate cycle (module M00012, complete in this genome)]
1) Acetyl-CoA + Oxaloacetate <=> Citrate. Citrate + CoA <=> Acetyl-CoA + H2O + Oxaloacetate (R00351, EC 2.3.3.1). Catalysed by citrate synthase: SOO65_14645.
2) Citrate <=> cis-Aconitate. Citrate <=> cis-Aconitate + H2O (R01325, EC 4.2.1.3). Catalysed by aconitate hydratase A / 2-methylisocitrate dehydratase: acnA (SOO65_11580).
3) cis-Aconitate <=> Isocitrate. Isocitrate <=> cis-Aconitate + H2O (R01900, EC 4.2.1.3). Catalysed by aconitate hydratase A / 2-methylisocitrate dehydratase: acnA.
4) Isocitrate <=> Glyoxylate. Isocitrate <=> Succinate + Glyoxylate (R00479, EC 4.1.3.1). Catalysed by isocitrate/methylisocitrate lyase: aceA (SOO65_15805).
5) Acetyl-CoA + Glyoxylate <=> (S)-Malate. (S)-Malate + CoA <=> Acetyl-CoA + H2O + Glyoxylate (R00472, EC 2.3.3.9). Catalysed by malate synthase: SOO65_15810.
6) (S)-Malate <=> Oxaloacetate. (S)-Malate + NAD+ <=> Oxaloacetate + NADH + H+ (R00342, EC 1.1.1.37). Catalysed by malate dehydrogenase: SOO65_06500.

[Lycopene biosynthesis, geranylgeranyl-PP => lycopene (module M00097, complete in this genome)]
1) Geranylgeranyl diphosphate <=> Prephytoene diphosphate. 2 Geranylgeranyl diphosphate <=> Diphosphate + Prephytoene diphosphate (R02065, EC 2.5.1.32). Catalysed by 15-cis-phytoene synthase: SOO65_20750.
2) Prephytoene diphosphate <=> 15-cis-Phytoene. Prephytoene diphosphate <=> Diphosphate + 15-cis-Phytoene (R04218, EC 2.5.1.32). Catalysed by 15-cis-phytoene synthase: SOO65_20750.
3) 15-cis-Phytoene <=> 15,9'-dicis-Phytofluene. Reaction R09653. No gene is listed for this step.
4) 15,9'-dicis-Phytofluene <=> 9,15,9'-tricis-zeta-Carotene. Reaction R09654. No gene is listed for this step.
5) 9,15,9'-tricis-zeta-Carotene <=> 9,9'-dicis-zeta-Carotene. Reaction R09655. No gene is listed for this step.
6) 9,9'-dicis-zeta-Carotene <=> 7,9,9'-tricis-Neurosporene. Reaction R09656. No gene is listed for this step.
7) 7,9,9'-tricis-Neurosporene <=> 7,9,7',9'-tetracis-Lycopene. Reaction R09658. No gene is listed for this step.
8) 7,9,7',9'-tetracis-Lycopene <=> Lycopene. Reaction R07512. No gene is listed for this step.
9) From the product of step 2: 15-cis-Phytoene <=> all-trans-Phytofluene. 15-cis-Phytoene + Acceptor <=> all-trans-Phytofluene + Reduced acceptor (R09692, EC 1.3.99.28, 1.3.99.29, 1.3.99.31). Catalysed by phytoene desaturase: SOO65_00005.
10) all-trans-Phytofluene <=> all-trans-zeta-Carotene. all-trans-Phytofluene + Acceptor <=> all-trans-zeta-Carotene + Reduced acceptor (R04787, EC 1.3.99.28, 1.3.99.29, 1.3.99.31). Catalysed by phytoene desaturase: SOO65_00005.
11) all-trans-zeta-Carotene <=> all-trans-Neurosporene. all-trans-zeta-Carotene + Reduced acceptor + Oxygen <=> all-trans-Neurosporene + 2 H2O + Acceptor (R04798, EC 1.3.99.26, 1.3.99.28, 1.3.99.31). Catalysed by phytoene desaturase: SOO65_00005.
12) all-trans-Neurosporene <=> Lycopene. all-trans-Neurosporene + Reduced acceptor + Oxygen <=> Lycopene + Acceptor + 2 H2O (R04800, EC 1.3.99.26, 1.3.99.31). Catalysed by phytoene desaturase: SOO65_00005.

[Aerobactin biosynthesis, lysine => aerobactin (module M00918, complete in this genome)]
1) L-Lysine <=> N6-Hydroxy-L-lysine. L-Lysine + Oxygen + NADPH + H+ <=> N6-Hydroxy-L-lysine + NADP+ + H2O (R00448, EC 1.14.13.59). Catalysed by lysine N6-hydroxylase: SOO65_15530.
2) N6-Hydroxy-L-lysine <=> N6-Acetyl-N6-hydroxy-L-lysine. Acetyl-CoA + N6-Hydroxy-L-lysine <=> CoA + N6-Acetyl-N6-hydroxy-L-lysine (R03168, EC 2.3.1.102). Catalysed by acetyl CoA:N6-hydroxylysine acetyl transferase: SOO65_15520.
3) N6-Acetyl-N6-hydroxy-L-lysine + Citrate <=> N2-Citryl-N6-acetyl-N6-hydroxy-L-lysine. Citrate + N6-Acetyl-N6-hydroxy-L-lysine + ATP <=> N2-Citryl-N6-acetyl-N6-hydroxy-L-lysine + AMP + Diphosphate (R10090, EC 6.3.2.38). Catalysed by N2-citryl-N6-acetyl-N6-hydroxylysine synthase: SOO65_15515.
4) N2-Citryl-N6-acetyl-N6-hydroxy-L-lysine <=> Aerobactin. N2-Citryl-N6-acetyl-N6-hydroxy-L-lysine + N6-Acetyl-N6-hydroxy-L-lysine + ATP <=> Aerobactin + AMP + Diphosphate (R10091, EC 6.3.2.39). Catalysed by aerobactin synthase: SOO65_15525.

[Cysteine biosynthesis, serine => cysteine (module M00021, complete in this genome)]
1) L-Serine <=> O-Acetyl-L-serine. L-Serine + Acetyl-CoA <=> O-Acetyl-L-serine + CoA (R00586, EC 2.3.1.30). Catalysed by serine O-acetyltransferase: SOO65_14780.
2) O-Acetyl-L-serine + Hydrogen sulfide <=> L-Cysteine. O-Acetyl-L-serine + Hydrogen sulfide <=> L-Cysteine + Acetate (R00897, EC 2.5.1.47). Catalysed by cysteine synthase: cysK (SOO65_11275), SOO65_14775.

[C10-C20 isoprenoid biosynthesis, bacteria (module M00364, complete in this genome)]
1) Dimethylallyl diphosphate + Isopentenyl diphosphate <=> Geranyl diphosphate. Dimethylallyl diphosphate + Isopentenyl diphosphate <=> Diphosphate + Geranyl diphosphate (R01658, EC 2.5.1.1). Catalysed by farnesyl diphosphate synthase: SOO65_15090.
2) Geranyl diphosphate + Isopentenyl diphosphate <=> trans,trans-Farnesyl diphosphate. Geranyl diphosphate + Isopentenyl diphosphate <=> Diphosphate + trans,trans-Farnesyl diphosphate (R02003, EC 2.5.1.10). Catalysed by farnesyl diphosphate synthase: SOO65_15090.
3) trans,trans-Farnesyl diphosphate + Isopentenyl diphosphate <=> Geranylgeranyl diphosphate. Reaction R02061. No gene is listed for this step.

[Riboflavin biosynthesis, plants and bacteria, GTP => riboflavin/FMN/FAD (module M00125, partly present)]
1) GTP <=> 2,5-Diamino-6-(5-phospho-D-ribosylamino)pyrimidin-4(3H)-one. GTP + 4 H2O <=> Formate + 2,5-Diamino-6-(5-phospho-D-ribosylamino)pyrimidin-4(3H)-one + 2 Orthophosphate (R00425, EC 3.5.4.25). Catalysed by 3,4-dihydroxy 2-butanone 4-phosphate synthase / GTP cyclohydrolase II: SOO65_13970.
2) 2,5-Diamino-6-(5-phospho-D-ribosylamino)pyrimidin-4(3H)-one <=> 5-Amino-6-(5'-phosphoribosylamino)uracil. 2,5-Diamino-6-(5-phospho-D-ribosylamino)pyrimidin-4(3H)-one + H2O <=> 5-Amino-6-(5'-phosphoribosylamino)uracil + Ammonia (R03459, EC 3.5.4.26). Catalysed by diaminohydroxyphosphoribosylaminopyrimidine deaminase / 5-amino-6-(5-phosphoribosylamino)uracil reductase: ribD (SOO65_13960).
3) 5-Amino-6-(5'-phosphoribosylamino)uracil <=> 5-Amino-6-(5'-phospho-D-ribitylamino)uracil. 5-Amino-6-(5'-phospho-D-ribitylamino)uracil + NADP+ <=> 5-Amino-6-(5'-phosphoribosylamino)uracil + NADPH + H+ (R03458, EC 1.1.1.193). Catalysed by diaminohydroxyphosphoribosylaminopyrimidine deaminase / 5-amino-6-(5-phosphoribosylamino)uracil reductase: ribD.
4) 5-Amino-6-(5'-phospho-D-ribitylamino)uracil <=> 5-Amino-6-(1-D-ribitylamino)uracil. Reaction R07280. No gene is listed for this step.
5) New starting compound: D-Ribulose 5-phosphate <=> L-3,4-Dihydroxybutan-2-one 4-phosphate. D-Ribulose 5-phosphate <=> L-3,4-Dihydroxybutan-2-one 4-phosphate + Formate (R07281, EC 4.1.99.12). Catalysed by 3,4-dihydroxy 2-butanone 4-phosphate synthase / GTP cyclohydrolase II: SOO65_13970.
6) 5-Amino-6-(1-D-ribitylamino)uracil + L-3,4-Dihydroxybutan-2-one 4-phosphate <=> 6,7-Dimethyl-8-(D-ribityl)lumazine. 5-Amino-6-(1-D-ribitylamino)uracil + L-3,4-Dihydroxybutan-2-one 4-phosphate <=> 6,7-Dimethyl-8-(D-ribityl)lumazine + 2 H2O + Orthophosphate (R04457, EC 2.5.1.78). Catalysed by 6,7-dimethyl-8-ribityllumazine synthase: ribE (SOO65_13975).
7) 6,7-Dimethyl-8-(D-ribityl)lumazine <=> Riboflavin. 2 6,7-Dimethyl-8-(D-ribityl)lumazine <=> Riboflavin + 5-Amino-6-(1-D-ribitylamino)uracil (R00066, EC 2.5.1.9). Catalysed by riboflavin synthase: SOO65_13965.
8) Riboflavin <=> FMN. ATP + Riboflavin <=> ADP + FMN (R00549, EC 2.7.1.26). Catalysed by riboflavin kinase / FMN adenylyltransferase: SOO65_02075.
9) FMN <=> FAD. ATP + FMN <=> Diphosphate + FAD (R00161, EC 2.7.7.2). Catalysed by riboflavin kinase / FMN adenylyltransferase: SOO65_02075.

[Menaquinone biosynthesis, chorismate (+ polyprenyl-PP) => menaquinol (module M00116, partly present)]
1) Chorismate <=> Isochorismate (R01717, EC 5.4.4.2). Catalysed by menaquinone-specific isochorismate synthase: SOO65_13775.
2) Isochorismate <=> 2-Succinyl-5-enolpyruvyl-6-hydroxy-3-cyclohexene-1-carboxylate. Isochorismate + 2-Oxoglutarate <=> 2-Succinyl-5-enolpyruvyl-6-hydroxy-3-cyclohexene-1-carboxylate + CO2 (R08165, EC 2.2.1.9). Catalysed by 2-succinyl-5-enolpyruvyl-6-hydroxy-3-cyclohexene-1-carboxylate synthase: SOO65_13780.
3) 2-Succinyl-5-enolpyruvyl-6-hydroxy-3-cyclohexene-1-carboxylate <=> (1R,6R)-6-Hydroxy-2-succinylcyclohexa-2,4-diene-1-carboxylate. 2-Succinyl-5-enolpyruvyl-6-hydroxy-3-cyclohexene-1-carboxylate <=> (1R,6R)-6-Hydroxy-2-succinylcyclohexa-2,4-diene-1-carboxylate + Pyruvate (R08166, EC 4.2.99.20). Catalysed by 2-succinyl-6-hydroxy-2,4-cyclohexadiene-1-carboxylate synthase: SOO65_13785.
4) (1R,6R)-6-Hydroxy-2-succinylcyclohexa-2,4-diene-1-carboxylate <=> 2-Succinylbenzoate. Reaction R04031. No gene is listed for this step.
5) 2-Succinylbenzoate <=> 2-Succinylbenzoyl-CoA. ATP + 2-Succinylbenzoate + CoA <=> AMP + Diphosphate + 2-Succinylbenzoyl-CoA (R04030, EC 6.2.1.26). Catalysed by o-succinylbenzoate---CoA ligase: SOO65_13800.
6) 2-Succinylbenzoyl-CoA <=> 1,4-Dihydroxy-2-naphthoyl-CoA. 2-Succinylbenzoyl-CoA <=> 1,4-Dihydroxy-2-naphthoyl-CoA + H2O (R07263, EC 4.1.3.36). Catalysed by naphthoate synthase: SOO65_13770.
7) 1,4-Dihydroxy-2-naphthoyl-CoA <=> 1,4-Dihydroxy-2-naphthoate. 1,4-Dihydroxy-2-naphthoyl-CoA + H2O <=> 1,4-Dihydroxy-2-naphthoate + CoA (R07262, EC 3.1.2.28). Catalysed by 1,4-dihydroxy-2-naphthoyl-CoA hydrolase: SOO65_15710.
8) 1,4-Dihydroxy-2-naphthoate + all-trans-Polyprenyl diphosphate <=> Demethylmenaquinol. all-trans-Polyprenyl diphosphate + 1,4-Dihydroxy-2-naphthoate <=> Demethylmenaquinol + Diphosphate + CO2 (R10757, EC 2.5.1.74). Catalysed by 1,4-dihydroxy-2-naphthoate polyprenyltransferase: menA (SOO65_13790).
9) Demethylmenaquinol <=> Menaquinol. Demethylmenaquinol + S-Adenosyl-L-methionine <=> Menaquinol + S-Adenosyl-L-homocysteine (R09736, EC 2.1.1.163). Catalysed by demethylmenaquinone methyltransferase / 2-methoxy-6-polyprenyl-1,4-benzoquinol methylase: SOO65_13765.

[Heme biosynthesis, plants and bacteria, glutamate => heme (module M00121, partly present)]
1) L-Glutamate <=> L-Glutamyl-tRNA(Glu). tRNA(Glu) + L-Glutamate + ATP <=> L-Glutamyl-tRNA(Glu) + Diphosphate + AMP (R05578, EC 6.1.1.17, 6.1.1.24). Catalysed by glutamyl-tRNA synthetase: gltX (SOO65_05865).
2) L-Glutamyl-tRNA(Glu) <=> (S)-4-Amino-5-oxopentanoate. L-Glutamyl-tRNA(Glu) + NADPH + H+ <=> (S)-4-Amino-5-oxopentanoate + tRNA(Glu) + NADP+ (R04109, EC 1.2.1.70). Catalysed by glutamyl-tRNA reductase: SOO65_15145.
3) (S)-4-Amino-5-oxopentanoate <=> 5-Aminolevulinate. 5-Aminolevulinate <=> (S)-4-Amino-5-oxopentanoate (R02272, EC 5.4.3.8). Catalysed by glutamate-1-semialdehyde 2,1-aminomutase: SOO65_15155.
4) 5-Aminolevulinate <=> Porphobilinogen. 2 5-Aminolevulinate <=> Porphobilinogen + 2 H2O (R00036, EC 4.2.1.24). Catalysed by porphobilinogen synthase: hemB (SOO65_13225).
5) Porphobilinogen <=> Hydroxymethylbilane. 4 Porphobilinogen + H2O <=> Hydroxymethylbilane + 4 Ammonia (R00084, EC 2.5.1.61). Catalysed by hydroxymethylbilane synthase: hemC (SOO65_15150).
6) Hydroxymethylbilane <=> Uroporphyrinogen III. Reaction R03165. No gene is listed for this step.
7) Uroporphyrinogen III <=> Coproporphyrinogen III. Uroporphyrinogen III <=> Coproporphyrinogen III + 4 CO2 (R03197, EC 4.1.1.37). Catalysed by uroporphyrinogen decarboxylase: SOO65_15170.
8) Coproporphyrinogen III <=> Protoporphyrinogen IX. Coproporphyrinogen III + Oxygen <=> Protoporphyrinogen IX + 2 CO2 + 2 H2O (R03220, EC 1.3.3.3). Catalysed by coproporphyrinogen III oxidase: hemF (SOO65_11720).
9) Protoporphyrinogen IX <=> Protoporphyrin. Protoporphyrinogen IX + 3 Oxygen <=> Protoporphyrin + 3 Hydrogen peroxide (R03222, EC 1.3.3.4). Catalysed by protoporphyrinogen/coproporphyrinogen III oxidase: SOO65_05250.
10) Protoporphyrin <=> Heme. Reaction R00310. No gene is listed for this step.

[Lysine biosynthesis, DAP aminotransferase pathway, aspartate => lysine (module M00527, partly present)]
1) L-Aspartate <=> 4-Phospho-L-aspartate. ATP + L-Aspartate <=> ADP + 4-Phospho-L-aspartate (R00480, EC 2.7.2.4). Catalysed by aspartate kinase: lysC (SOO65_12045).
2) 4-Phospho-L-aspartate <=> L-Aspartate 4-semialdehyde. L-Aspartate 4-semialdehyde + Orthophosphate + NADP+ <=> 4-Phospho-L-aspartate + NADPH + H+ (R02291, EC 1.2.1.11). Catalysed by aspartate-semialdehyde dehydrogenase: asd (SOO65_12040).
3) L-Aspartate 4-semialdehyde <=> (2S,4S)-4-Hydroxy-2,3,4,5-tetrahydrodipicolinate. L-Aspartate 4-semialdehyde + Pyruvate <=> (2S,4S)-4-Hydroxy-2,3,4,5-tetrahydrodipicolinate + H2O (R10147, EC 4.3.3.7). Catalysed by 4-hydroxy-tetrahydrodipicolinate synthase: dapA (SOO65_12055).
4) (2S,4S)-4-Hydroxy-2,3,4,5-tetrahydrodipicolinate <=> 2,3,4,5-Tetrahydrodipicolinate. 2,3,4,5-Tetrahydrodipicolinate + NAD+ + H2O <=> (2S,4S)-4-Hydroxy-2,3,4,5-tetrahydrodipicolinate + NADH + H+ (R04198, EC 1.17.1.8). Catalysed by 4-hydroxy-tetrahydrodipicolinate reductase: SOO65_12050. Alternatively: 2,3,4,5-Tetrahydrodipicolinate + NADP+ + H2O <=> (2S,4S)-4-Hydroxy-2,3,4,5-tetrahydrodipicolinate + NADPH + H+ (R04199, EC 1.17.1.8). Catalysed by 4-hydroxy-tetrahydrodipicolinate reductase: SOO65_12050.
5) 2,3,4,5-Tetrahydrodipicolinate <=> LL-2,6-Diaminoheptanedioate. Reaction R07613. No gene is listed for this step.
6) LL-2,6-Diaminoheptanedioate <=> meso-2,6-Diaminoheptanedioate (R02735, EC 5.1.1.7). Catalysed by diaminopimelate epimerase: dapF (SOO65_00050).
7) meso-2,6-Diaminoheptanedioate <=> L-Lysine. meso-2,6-Diaminoheptanedioate <=> L-Lysine + CO2 (R00451, EC 4.1.1.20). Catalysed by diaminopimelate decarboxylase: lysA (SOO65_05900), SOO65_12065.

[Valine/isoleucine biosynthesis, pyruvate => valine / 2-oxobutanoate => isoleucine (module M00019, partly present)]
1) Pyruvate <=> (S)-2-Acetolactate. Reaction R00226. No gene is listed for this step.
2) (S)-2-Acetolactate <=> 3-Hydroxy-3-methyl-2-oxobutanoic acid (R05071, EC 1.1.1.86). Catalysed by ketol-acid reductoisomerase: SOO65_18160.
3) 3-Hydroxy-3-methyl-2-oxobutanoic acid <=> (R)-2,3-Dihydroxy-3-methylbutanoate. (R)-2,3-Dihydroxy-3-methylbutanoate + NADP+ <=> 3-Hydroxy-3-methyl-2-oxobutanoic acid + NADPH + H+ (R04440, EC 1.1.1.86). Catalysed by ketol-acid reductoisomerase: SOO65_18160.
- Alternative to steps 2-3: (S)-2-Acetolactate => (R)-2,3-Dihydroxy-3-methylbutanoate. (R)-2,3-Dihydroxy-3-methylbutanoate + NADP+ <=> (S)-2-Acetolactate + NADPH + H+ (R04439, EC 1.1.1.86). Catalysed by ketol-acid reductoisomerase: SOO65_18160.
4) (R)-2,3-Dihydroxy-3-methylbutanoate <=> 3-Methyl-2-oxobutanoic acid. Reaction R04441. No gene is listed for this step.
5) 3-Methyl-2-oxobutanoic acid <=> L-Valine. L-Valine + 2-Oxoglutarate <=> 3-Methyl-2-oxobutanoic acid + L-Glutamate (R01214, EC 2.6.1.42). Catalysed by branched-chain amino acid aminotransferase: SOO65_17905.
6) New starting compound: 2-Oxobutanoate <=> (S)-2-Aceto-2-hydroxybutanoate. Reaction R08648. No gene is listed for this step.
7) (S)-2-Aceto-2-hydroxybutanoate <=> (R)-3-Hydroxy-3-methyl-2-oxopentanoate (R05069, EC 1.1.1.86). Catalysed by ketol-acid reductoisomerase: SOO65_18160.
8) (R)-3-Hydroxy-3-methyl-2-oxopentanoate <=> (R)-2,3-Dihydroxy-3-methylpentanoate. (R)-2,3-Dihydroxy-3-methylpentanoate + NADP+ <=> (R)-3-Hydroxy-3-methyl-2-oxopentanoate + NADPH + H+ (R05068, EC 1.1.1.86). Catalysed by ketol-acid reductoisomerase: SOO65_18160.
9) (R)-2,3-Dihydroxy-3-methylpentanoate <=> (S)-3-Methyl-2-oxopentanoic acid. Reaction R05070. No gene is listed for this step.
10) (S)-3-Methyl-2-oxopentanoic acid <=> L-Isoleucine. L-Isoleucine + 2-Oxoglutarate <=> (S)-3-Methyl-2-oxopentanoic acid + L-Glutamate (R02199, EC 2.6.1.42). Catalysed by branched-chain amino acid aminotransferase: SOO65_17905.

[Shikimate pathway, phosphoenolpyruvate + erythrose-4P => chorismate (module M00022, partly present)]
1) Phosphoenolpyruvate + D-Erythrose 4-phosphate <=> 2-Dehydro-3-deoxy-D-arabino-heptonate 7-phosphate. Phosphoenolpyruvate + D-Erythrose 4-phosphate + H2O <=> 2-Dehydro-3-deoxy-D-arabino-heptonate 7-phosphate + Orthophosphate (R01826, EC 2.5.1.54). Catalysed by 3-deoxy-7-phosphoheptulonate synthase: aroF (SOO65_13760).
2) 2-Dehydro-3-deoxy-D-arabino-heptonate 7-phosphate <=> 3-Dehydroquinate. 2-Dehydro-3-deoxy-D-arabino-heptonate 7-phosphate <=> 3-Dehydroquinate + Orthophosphate (R03083, EC 4.2.3.4). Catalysed by 3-dehydroquinate synthase: SOO65_00195.
3) 3-Dehydroquinate <=> 3-Dehydroshikimate. 3-Dehydroquinate <=> 3-Dehydroshikimate + H2O (R03084, EC 4.2.1.10). Catalysed by 3-dehydroquinate dehydratase II: SOO65_02155.
4) 3-Dehydroshikimate <=> Shikimate. Reaction R02413. No gene is listed for this step.
5) Shikimate <=> Shikimate 3-phosphate. ATP + Shikimate <=> ADP + Shikimate 3-phosphate (R02412, EC 2.7.1.71). Catalysed by shikimate kinase: SOO65_05175.
6) Shikimate 3-phosphate <=> 5-O-(1-Carboxyvinyl)-3-phosphoshikimate. Phosphoenolpyruvate + Shikimate 3-phosphate <=> Orthophosphate + 5-O-(1-Carboxyvinyl)-3-phosphoshikimate (R03460, EC 2.5.1.19). Catalysed by 3-phosphoshikimate 1-carboxyvinyltransferase: SOO65_00190.
7) 5-O-(1-Carboxyvinyl)-3-phosphoshikimate <=> Chorismate. 5-O-(1-Carboxyvinyl)-3-phosphoshikimate <=> Chorismate + Orthophosphate (R01714, EC 4.2.3.5). Catalysed by chorismate synthase: aroC (SOO65_04920).

[C5 isoprenoid biosynthesis, mevalonate pathway (module M00095, partly present)]
1) Acetyl-CoA <=> Acetoacetyl-CoA. 2 Acetyl-CoA <=> CoA + Acetoacetyl-CoA (R00238, EC 2.3.1.16, 2.3.1.9). Catalysed by acetyl-CoA C-acetyltransferase: SOO65_10105, SOO65_17460; acetyl-CoA acyltransferase: fadA (SOO65_10270), SOO65_13190.
2) Acetoacetyl-CoA + Acetyl-CoA <=> (S)-3-Hydroxy-3-methylglutaryl-CoA. Reaction R01978. No gene is listed for this step.
3) (S)-3-Hydroxy-3-methylglutaryl-CoA <=> (R)-Mevalonate. Reaction R02082. No gene is listed for this step.
4) (R)-Mevalonate <=> (R)-5-Phosphomevalonate. ATP + (R)-Mevalonate <=> ADP + (R)-5-Phosphomevalonate (R02245, EC 2.7.1.36). Catalysed by mevalonate kinase: SOO65_10665.
5) (R)-5-Phosphomevalonate <=> (R)-5-Diphosphomevalonate. Reaction R03245. No gene is listed for this step.
6) (R)-5-Diphosphomevalonate <=> Isopentenyl diphosphate. ATP + (R)-5-Diphosphomevalonate <=> ADP + Orthophosphate + Isopentenyl diphosphate + CO2 (R01121, EC 4.1.1.33). Catalysed by diphosphomevalonate decarboxylase: mvaD (SOO65_10660).
7) Isopentenyl diphosphate <=> Dimethylallyl diphosphate (R01123, EC 5.3.3.2). Catalysed by isopentenyl-diphosphate Delta-isomerase: SOO65_10645.

[Pantothenate biosynthesis, valine/L-aspartate => pantothenate (module M00119, partly present)]
1) L-Valine <=> 3-Methyl-2-oxobutanoic acid. Reaction R01214 (SOO65_17905), as in step 5 of module M00019.
2) 3-Methyl-2-oxobutanoic acid <=> 2-Dehydropantoate. 5,10-Methylenetetrahydrofolate + 3-Methyl-2-oxobutanoic acid + H2O <=> Tetrahydrofolate + 2-Dehydropantoate (R01226, EC 2.1.2.11). Catalysed by 3-methyl-2-oxobutanoate hydroxymethyltransferase: panB (SOO65_18165).
3) 2-Dehydropantoate <=> (R)-Pantoate. Reaction R02472. No gene is listed for this step.
4) New starting compound: L-Aspartate <=> beta-Alanine. Reaction R00489. No gene is listed for this step.
5) (R)-Pantoate + beta-Alanine <=> Pantothenate. ATP + (R)-Pantoate + beta-Alanine <=> AMP + Diphosphate + Pantothenate (R02473, EC 6.3.2.1). Catalysed by pantoate--beta-alanine ligase: panC (SOO65_18180).

[dTDP-L-Rha biosynthesis, Glc-1P => dTDP-L-Rha (module M00793, partly present)]
1) D-Glucose 1-phosphate <=> dTDP-glucose. dTTP + D-Glucose 1-phosphate <=> Diphosphate + dTDP-glucose (R02328, EC 2.7.7.24). Catalysed by glucose-1-phosphate thymidylyltransferase: rfbA (SOO65_03590).
2) dTDP-glucose <=> dTDP-4-oxo-6-deoxy-D-glucose. dTDP-glucose <=> dTDP-4-oxo-6-deoxy-D-glucose + H2O (R06513, EC 4.2.1.46). Catalysed by dTDP-glucose 4,6-dehydratase: rfbB (SOO65_03585).
3) dTDP-4-oxo-6-deoxy-D-glucose <=> dTDP-4-dehydro-beta-L-rhamnose. Reaction R06514. No gene is listed for this step.
4) dTDP-4-dehydro-beta-L-rhamnose <=> dTDP-L-rhamnose. dTDP-L-rhamnose + NADP+ <=> dTDP-4-dehydro-beta-L-rhamnose + NADPH + H+ (R02777, EC 1.1.1.133). Catalysed by dTDP-4-dehydrorhamnose reductase: SOO65_02365.

[Further reactions]
- 3-Oxo-OPC8-CoA <=> OPC6-CoA. OPC6-CoA + Acetyl-CoA <=> CoA + 3-Oxo-OPC8-CoA (R07891, EC 2.3.1.16). Catalysed by acetyl-CoA acyltransferase: fadA, SOO65_13190.
- 3-Oxo-OPC6-CoA <=> OPC4-CoA. OPC4-CoA + Acetyl-CoA <=> CoA + 3-Oxo-OPC6-CoA (R07895, EC 2.3.1.16). Catalysed by acetyl-CoA acyltransferase: fadA, SOO65_13190.
- 3-Oxo-OPC4-CoA <=> (+)-7-Isojasmonic acid CoA. (+)-7-Isojasmonic acid CoA + Acetyl-CoA <=> CoA + 3-Oxo-OPC4-CoA (R07899, EC 2.3.1.16). Catalysed by acetyl-CoA acyltransferase: fadA, SOO65_13190.
- (S)-3-Hydroxy-3-methylglutaryl-CoA <=> (R)-Mevalonate. (R)-Mevalonate + CoA + 2 NAD+ <=> (S)-3-Hydroxy-3-methylglutaryl-CoA + 2 NADH + 2 H+ (R02081, EC 1.1.1.88). Catalysed by hydroxymethylglutaryl-CoA reductase: SOO65_10650.
- N-(5'-Phospho-D-1'-ribulosylformimino)-5-amino-1-(5''-phospho-D-ribosyl)-4-imidazolecarboxamide <=> D-erythro-1-(Imidazol-4-yl)glycerol 3-phosphate. N-(5'-Phospho-D-1'-ribulosylformimino)-5-amino-1-(5''-phospho-D-ribosyl)-4-imidazolecarboxamide + L-Glutamine <=> D-erythro-1-(Imidazol-4-yl)glycerol 3-phosphate + 1-(5'-Phosphoribosyl)-5-amino-4-imidazolecarboxamide + L-Glutamate (R04558, EC 4.3.2.10). Catalysed by imidazole glycerol-phosphate synthase subunit HisF: SOO65_03670; imidazole glycerol-phosphate synthase subunit HisH: hisH (SOO65_03665).
- 3-(Imidazol-4-yl)-2-oxopropyl phosphate <=> L-Histidinol phosphate. L-Histidinol phosphate + 2-Oxoglutarate <=> 3-(Imidazol-4-yl)-2-oxopropyl phosphate + L-Glutamate (R03243, EC 2.6.1.9). Catalysed by histidinol-phosphate aminotransferase: hisC (SOO65_02985).
- 2-Phosphoglycolate <=> Glycolate. 2-Phosphoglycolate + H2O <=> Glycolate + Orthophosphate (R01334, EC 3.1.3.18). Catalysed by phosphoglycolate phosphatase: SOO65_13840.
- Glycine <=> L-Serine. 5,10-Methylenetetrahydrofolate + Glycine + H2O <=> Tetrahydrofolate + L-Serine (R00945, EC 2.1.2.1). Catalysed by glycine hydroxymethyltransferase: glyA (SOO65_05075).
- Glycine <=> Ammonia. Glycine + Tetrahydrofolate + NAD+ <=> 5,10-Methylenetetrahydrofolate + Ammonia + CO2 + NADH + H+ (R01221, EC 1.4.1.27). Catalysed by glycine cleavage system P protein (glycine dehydrogenase): gcvPB (SOO65_13310); dihydrolipoyl dehydrogenase: lpdA (SOO65_11555), lpdA (SOO65_15360); glycine cleavage system T protein (aminomethyltransferase): gcvT (SOO65_00805); glycine cleavage system H protein: gcvH (SOO65_00810).
- 2-Polyprenyl-6-hydroxyphenol <=> 2-Polyprenyl-6-methoxyphenol. 2-Polyprenyl-6-hydroxyphenol + S-Adenosyl-L-methionine <=> 2-Polyprenyl-6-methoxyphenol + S-Adenosyl-L-homocysteine (R08769, EC 2.1.1.222). Catalysed by 2-polyprenyl-6-hydroxyphenyl methylase / 3-demethylubiquinone-9 3-methyltransferase: ubiG (SOO65_15285).
- 2-Methoxy-6-all-trans-polyprenyl-1,4-benzoquinol <=> 5-Methoxy-2-methyl-3-(all-trans-polyprenyl)benzene-1,4-diol. S-Adenosyl-L-methionine + 2-Methoxy-6-all-trans-polyprenyl-1,4-benzoquinol <=> S-Adenosyl-L-homocysteine + 5-Methoxy-2-methyl-3-(all-trans-polyprenyl)benzene-1,4-diol (R09737, EC 2.1.1.201). Catalysed by demethylmenaquinone methyltransferase / 2-methoxy-6-polyprenyl-1,4-benzoquinol methylase: SOO65_13765.
- 3-Demethylubiquinol <=> Ubiquinol. S-Adenosyl-L-methionine + 3-Demethylubiquinol <=> S-Adenosyl-L-homocysteine + Ubiquinol (R12657, EC 2.1.1.64). Catalysed by 2-polyprenyl-6-hydroxyphenyl methylase / 3-demethylubiquinone-9 3-methyltransferase: ubiG.
- D-Fructose 6-phosphate <=> D-Mannose 6-phosphate. D-Mannose 6-phosphate <=> D-Fructose 6-phosphate (R00772, EC 5.3.1.8). Catalysed by mannose-1-phosphate guanylyltransferase / mannose-6-phosphate isomerase: SOO65_03380.
- D-Mannose 1-phosphate <=> GDP-mannose. GTP + D-Mannose 1-phosphate <=> Diphosphate + GDP-mannose (R00885, EC 2.7.7.13). Catalysed by mannose-1-phosphate guanylyltransferase / mannose-6-phosphate isomerase: SOO65_03380.
- Anthraniloyl-CoA <=> 2-Methylquinolin-4-ol. Anthraniloyl-CoA + 2 Malonyl-CoA <=> 2-Methylquinolin-4-ol + 3 CO2 + 3 CoA (R12049, EC 2.3.1.-). Catalysed by acyl carrier protein: acpP (SOO65_05145), SOO65_11650.
- L-Methionine <=> S-Adenosyl-L-methionine. Orthophosphate + Diphosphate + S-Adenosyl-L-methionine <=> ATP + L-Methionine + H2O (R00177, EC 2.5.1.6). Catalysed by S-adenosylmethionine synthetase: metK (SOO65_19745).
- Ammonia <=> L-Glutamine. ATP + L-Glutamate + Ammonia <=> ADP + Orthophosphate + L-Glutamine (R00253, EC 6.3.1.2). Catalysed by glutamine synthetase: SOO65_14995.
- L-Glutamine <=> Carbamoyl phosphate. 2 ATP + L-Glutamine + HCO3- + H2O <=> 2 ADP + Orthophosphate + L-Glutamate + Carbamoyl phosphate (R00575, EC 6.3.5.5). Catalysed by carbamoyl-phosphate synthase large subunit: carB (SOO65_05915); carbamoyl-phosphate synthase small subunit: SOO65_05920.
- Chorismate <=> Anthranilate. Chorismate + Ammonia <=> Anthranilate + Pyruvate + H2O (R00985, EC 4.1.3.27). Catalysed by anthranilate synthase component II: SOO65_13685.
- Chorismate <=> Anthranilate. Chorismate + L-Glutamine <=> Anthranilate + Pyruvate + L-Glutamate (R00986, EC 4.1.3.27). Catalysed by anthranilate synthase component II: SOO65_13685.
- Phenylpyruvate <=> L-Phenylalanine. L-Phenylalanine + 2-Oxoglutarate <=> Phenylpyruvate + L-Glutamate (R00694, EC 2.6.1.1, 2.6.1.9). Catalysed by aspartate aminotransferase: SOO65_17030, SOO65_19340; histidinol-phosphate aminotransferase: hisC.
- L-Glutamate + L-Cysteine => gamma-L-Glutamyl-L-cysteine. ATP + L-Glutamate + L-Cysteine <=> ADP + Orthophosphate + gamma-L-Glutamyl-L-cysteine (R00894, EC 6.3.2.2). Catalysed by glutamate---cysteine ligase: SOO65_04360.
- L-Histidine => Hercynine. L-Histidine + 3 S-Adenosyl-L-methionine + H+ <=> Hercynine + 3 S-Adenosyl-L-homocysteine (R01169, EC 2.1.1.44). Catalysed by L-histidine Nalpha-methyltransferase: egtD (SOO65_15840).
- trans,trans-Farnesyl diphosphate <=> di-trans,poly-cis-Undecaprenyl diphosphate. trans,trans-Farnesyl diphosphate + 8 Isopentenyl diphosphate <=> di-trans,poly-cis-Undecaprenyl diphosphate + 8 Diphosphate (R06447, EC 2.5.1.31). Catalysed by undecaprenyl diphosphate synthase: uppS (SOO65_02685).
- trans,trans-Farnesyl diphosphate <=> all-trans-Octaprenyl diphosphate. trans,trans-Farnesyl diphosphate + 5 Isopentenyl diphosphate <=> all-trans-Octaprenyl diphosphate + 5 Diphosphate (R09248, EC 2.5.1.90). Catalysed by octaprenyl-diphosphate synthase: SOO65_00010.
- S-Farnesyl protein <=> Protein C-terminal S-farnesyl-L-cysteine. S-Farnesyl protein + H2O <=> Protein C-terminal S-farnesyl-L-cysteine + Peptide (R09845, EC 3.4.24.84). Catalysed by STE24 endopeptidase: SOO65_16910.
- Acyl-carrier protein + Malonyl-CoA <=> Malonyl-[acyl-carrier protein]. Malonyl-CoA + Acyl-carrier protein <=> CoA + Malonyl-[acyl-carrier protein] (R01626, EC 2.3.1.39). Catalysed by [acyl-carrier-protein] S-malonyltransferase: fabD (SOO65_05155).
